One subsystem of AGORA2 Bacillus cereus G9241, a genome-scale metabolic model of Bacillus cereus G9241, version 2.01: 3 reactions and 3 genes.

- 2-Hydroxymuconate <-> 4-Oxalocrotonate in the cytosol. 4-oxalocrotonate tautomerase (EC 5.3.2.6), encoded by AQ16_RS13650. MetaNetX MNXR59574.
- cis-1,2-dihydroxycyclohexa-3,5-diene-1-carboxylate + Nicotinamide adenine dinucleotide -> Catechol + Carbon dioxide + proton + Nicotinamide adenine dinucleotide - reduced in the cytosol. 1,2-dihydrodihydroxybenzoate dehydrogenase (EC 1.3.1.25), encoded by WP_001972439.1. MetaNetX MNXR989.
- 2-Carboxy-2,5-dihydro-5-oxofuran-2-acetate + proton -> 5-Oxo-4,5-dihydrofuran-2-acetate + Carbon dioxide in the cytosol. 4-carboxymuconolactone decarboxylase (EC 4.1.1.44), encoded by WP_001978330.1. MetaNetX MNXR228.

Genes: AQ16_RS13650, WP_001972439.1, WP_001978330.1

Subsystem: Benzoate degradation